One subsystem of Gut microbiome atlas model msp_0506, a genome-scale metabolic model of Dorea formicigenerans (metagenomic species pangenome msp_0506): 10 reactions.
The model file names no subsystems; reactions are grouped by the subsystem or pathway that their identifiers have in BiGG, VMH, KEGG or MetaCyc, so a group may be only a fragment of its pathway.

1. 1-(5-Phospho-D-ribosyl)-ATP:pyrophosphate phosphoribosyl-transferase, EC 2.4.2.17
   ATP + PRPP → PPi + Phosphoribosyl-ATP  (cytosol)

2. Phosphoribosyl-ATP pyrophosphohydrolase, EC 3.6.1.31
   H2O + Phosphoribosyl-ATP → PPi + Phosphoribosyl-AMP  (cytosol)

3. 1-(5-phospho-D-ribosyl)-AMP 1,6-hydrolase, EC 3.5.4.19
   H2O + Phosphoribosyl-AMP ⇌ phosphoribosylformiminoaicar-phosphate  (cytosol)

4. N-(5'-Phospho-D-ribosylformimino)-5-amino-1-, EC 5.3.1.16
   phosphoribosylformiminoaicar-phosphate ⇌ phosphoribulosylformimino-AICAR-phosphate  (cytosol)

5. Imidazole-glycerol-3-phosphate synthase, EC 2.4.2.-, 4.1.3.-, 4.3.2.10
   L-Glutamine + phosphoribulosylformimino-AICAR-phosphate → L-Glutamate + H+ + D-erythro-imidazol-glycerol-phosphate + AICAR  (cytosol)

6. 5-Formiminotetrahydrofolate:L-glutamate N-formiminotransferase, EC 2.1.2.5
   L-Glutamate + 5-Formiminotetrahydrofolate ⇌ Tetrahydrofolate + N-Formimino-L-glutamate  (cytosol)

7. 5-Amino-2-oxopentanoate:2-oxoglutarate aminotransferase, EC 2.6.1.9
   2-Oxoglutarate + L-histidinol-phosphate ⇌ L-Glutamate + imidazole acetol-phosphate  (cytosol)

8. D-erythro-1-(Imidazol-4-yl)glycerol 3-phosphate hydro-lyase, EC 4.2.1.19
   D-erythro-imidazol-glycerol-phosphate → H2O + imidazole acetol-phosphate  (cytosol)

9. L-Histidinol-phosphate phosphohydrolase, EC 3.1.3.15
   H2O + L-histidinol-phosphate → Phosphate + H+ + L-Histidinol  (cytosol)

10. Imidazole acetaldehyde:NAD+ oxidoreductase, EC 1.2.1.3
   H2O + NAD + Imidazole acetaldehyde → NADH + 2 H+ + 4-Imidazoleacetate  (cytosol)

Subsystem: Histidine metabolism